AGORA2 Acinetobacter baumannii OIFC109: Alanine and aspartate metabolism
Organism: Acinetobacter baumannii OIFC109
10 reactions and 19 genes.

1. Alanine Racemase, EC 5.1.1.1
   L-alanine <=> D-alanine  (cytosol)
   Genes: 903892.3.508.peg or 903892.3.2169.peg

2. D-alanine--D-alanine ligase (EC 6.3.2.4)
   2 D-alanine + ATP => ADP + D-Alanyl-D-alanine + H+ + phosphate  (cytosol)

3. D-Amino acid dehydrogenase, EC 1.4.99.1
   D-alanine + FAD + H2O => FADH2 + Ammonium + Pyruvate  (cytosol)
   Genes: ACIN5109_RS16330 or ACIN5109_RS15270

4. ala-L[c]:3-oxopropanoate aminotransferase, EC 2.6.1.18
   2-methyl-3-oxopropanoate + L-alanine <=> (S)-3-aminoisobutyric acid + Pyruvate  (cytosol)
   Genes: ACIN5109_RS07140

5. Argininosuccinate Lyase, EC 4.3.2.1
   N(omega)-(L-Arginino)succinate <=> L-arginine + Fumarate  (cytosol)
   Genes: 903892.3.3054_26.peg or 903892.3.727_25.peg

6. Argininosuccinate Synthase, EC 6.3.4.5
   L-aspartate + ATP + L-citrulline => AMP + N(omega)-(L-Arginino)succinate + H+ + Diphosphate  (cytosol)
   Genes: 903892.3.594_23.peg

7. Asparagine Synthase (Glutamine-Hydrolysing), EC 6.3.5.4
   L-aspartate + ATP + L-glutamine + H2O => AMP + L-asparagine + L-glutamate + H+ + Diphosphate  (cytosol)

8. L-Asparagine Amidohydrolase / Cyanoamino Acid Metabolism / Nitrogen Metabolism Ec:3.5.1.1 Ec:3.5.1.38
   L-asparagine + H2O => L-aspartate + Ammonium  (cytosol)
   Genes: 903892.3.3212_15.peg or 903892.3.61_15.peg

9. L-aspartase, EC 4.3.1.1
   L-aspartate => Fumarate + Ammonium  (cytosol)
   Genes: ACIN5109_RS17890

10. Aspartate Transaminase, EC 2.6.1.1
   2-Oxoglutarate + L-aspartate <=> L-glutamate + Oxaloacetate  (cytosol)
   Genes: 903892.3.110.peg or 903892.3.1943.peg or 903892.3.2011.peg or 903892.3.2384.peg or 903892.3.3013.peg or 903892.3.395.peg or 903892.3.796.peg or 903892.3.94.peg

Genes: 903892.3.508.peg, 903892.3.2169.peg, 903892.3.3054_26.peg, 903892.3.727_25.peg, 903892.3.594_23.peg, ACIN5109_RS17890, 903892.3.110.peg, 903892.3.1943.peg, 903892.3.2011.peg, 903892.3.2384.peg, 903892.3.3013.peg, 903892.3.395.peg, 903892.3.796.peg, 903892.3.94.peg, ACIN5109_RS16330, ACIN5109_RS15270, ACIN5109_RS07140, 903892.3.3212_15.peg, 903892.3.61_15.peg